AGORA 1.03 Ochrobactrum anthropi ATCC 49188: Propanoate metabolism
Organism: Ochrobactrum anthropi ATCC 49188
13 reactions and 19 genes.

- 2-Hydroxybutyrate + NAD+ ⇌ 2-Oxobutanoate + H+ + NADH in the cytosol. 2-Hydroxybutyrate:NAD+ Oxidoreductase (EC 1.1.1.27), encoded by g.1468.peg.999.
- acetoacetate + ATP + CoA → Acetoacetyl-CoA + AMP + Diphosphate in the cytosol. Acetoacetyl Coenzyme A:Acetate Coa-Transferase (EC 6.2.1.16), encoded by (g.1468.peg.2676 or g.1468.peg.3119) and g.1468.peg.3206.
- Succinyl-CoA ⇌ (R)-methylmalonyl-CoA(5-) in the cytosol. Methylmalonyl-CoA mutase, encoded by g.1468.peg.1705.
- (R)-methylmalonyl-CoA(5-) ⇌ (S)-methylmalonyl-CoA(5-) in the cytosol. methylmalonyl-CoA epimerase (EC 5.1.99.1), encoded by g.1468.peg.1966 or (g.1468.peg.3325 or g.1468.peg.442).
- H2O + (S)-methylmalonyl-CoA(5-) → Methylmalonate + CoA + H+ in the cytosol. (S)-Methylmalonyl-CoA hydrolase, encoded by g.1468.peg.252.
- (S)-methylmalonyl-CoA(5-) + pyruvate ⇌ Oxaloacetate + Propanoyl-CoA in the cytosol. S 2 Methyl 3 oxopropanoyl CoA pyruvate carboxyltransferase, encoded by g.1468.peg.3048.
- Malonyl-CoA + pyruvate ⇌ Acetyl-CoA + Oxaloacetate in the cytosol. Malonyl CoA pyruvate carboxytransferase, encoded by g.1468.peg.3048.
- H2O + Oxaloacetate + Propanoyl-CoA → 2-methylcitrate(3-) + CoA + H+ in the cytosol. 2-Methylcitrate Synthase (EC 2.3.3.5), encoded by g.1468.peg.1153.
- ATP + Bicarbonate + Propanoyl-CoA → ADP + H+ + (S)-methylmalonyl-CoA(5-) + phosphate in the cytosol. Propionyl-CoA carboxylase (EC 6.4.1.3), encoded by g.1468.peg.1616 or g.1468.peg.1853.
- phosphate + Propanoyl-CoA → CoA + Propanoyl phosphate in the cytosol. Phosphate acetyltransferase (EC 2.3.1.222, 2.3.1.8), encoded by g.1468.peg.2227.
- ADP + Propanoyl phosphate ⇌ ATP + propionate in the cytosol. Propionate kinase (EC 2.7.2.15), encoded by g.1468.peg.4111.
- ATP + CoA + propionate → ADP + phosphate + Propanoyl-CoA in the cytosol. Acetate Coenzyme A Ligase (ADP-Forming) (EC 6.2.1.13), encoded by (g.1468.peg.3640 or g.1468.peg.176 or g.1468.peg.582) and unknown gene.
- CoA + 3-oxopropanoate + NADP+ ⇌ H+ + Malonyl-CoA + NADPH in the cytosol. 3-Oxopropanoate:NADP+ oxidoreductase (decarboxylating, CoA-acetylating), encoded by g.1468.peg.2834.